One subsystem of Clostridium difficile 630 (csbl/Jenior_CdifficileGENRE_2021), a genome-scale metabolic model of Clostridioides difficile 630: 11 reactions and 11 genes.
The model file names no subsystems; reactions are grouped by the subsystem or pathway that their identifiers have in BiGG, VMH, KEGG or MetaCyc, so a group may be only a fragment of its pathway.

1. maltose glucohydrolase, EC 3.2.1.20
   H2O + Maltose → 2 D-Glucose  (cytosol)
   Genes: 272563.8.peg.3156

2. alpha,alpha-Trehalose:orthophosphate beta-D-glucosyltransferase, EC 2.4.1.64
   Phosphate + TRHL ⇌ D-Glucose + beta-D-Glucose 1-phosphate  (cytosol)
   Genes: 272563.8.peg.2303

3. Maltose:phosphate 1-beta-D-glucosyltransferase, EC 2.4.1.8
   Phosphate + Maltose ⇌ D-Glucose + beta-D-Glucose 1-phosphate  (cytosol)
   Genes: 272563.8.peg.2303

4. alpha,alpha-Trehalose-6-phosphate phosphoglucohydrolase, EC 3.2.1.122, 3.2.1.93
   H2O + Trehalose 6-phosphate ⇌ D-Glucose + D-glucose-6-phosphate  (cytosol)
   Genes: 272563.8.peg.3235

5. Dextrin 6-alpha-D-glucanohydrolase, EC 3.2.1.33
   H2O + Starch ⇌ D-Glucose + Amylose  (cytosol)
   Genes: 272563.8.peg.42

6. beta-D-Glucose 1-phosphate 1,6-phosphomutase, EC 5.4.2.6
   beta-D-Glucose 1-phosphate ⇌ beta-D-Glucose 6-phosphate  (cytosol)

7. ATP:alpha-D-glucose-1-phosphate adenylyltransferase, EC 2.7.7.27
   ATP + Glucose-1-phosphate → PPi + ADPglucose  (cytosol)
   Genes: 272563.8.peg.921 and 272563.8.peg.922

8. 3-phospho-D-glyceroyl-phosphate:alpha-D-glucose-1-phosphate 6-phosphotransferase, EC 2.7.1.106
   H+ + Glucose-1-phosphate + 1,3-Bisphospho-D-glycerate ⇌ 3-Phosphoglycerate + alpha-D-glucose-1,6-biphosphate  (cytosol)
   Genes: 272563.8.peg.3558

9. Maltose-6'-phosphate 6-phosphoglucohydrolase, EC 3.2.1.122
   H2O + maltose-6-phosphate → D-Glucose + D-glucose-6-phosphate  (cytosol)
   Genes: 272563.8.peg.1405 or 272563.8.peg.2631 or 272563.8.peg.3204 or 272563.8.peg.903

10. UDPglucose:D-fructose 2-alpha-D-glucosyltransferase, EC 2.4.1.13
   UDP-glucose + D-Fructose ⇌ UDP + Sucrose  (cytosol)

11. UDPglucose:D-fructose-6-phosphate 2-alpha-D-glucosyltransferase, EC 2.4.1.14
   UDP-glucose + D-fructose-6-phosphate ⇌ UDP + 6-Phosphosucrose  (cytosol)

Genes: 272563.8.peg.3156, 272563.8.peg.921, 272563.8.peg.922, 272563.8.peg.2303, 272563.8.peg.3558, 272563.8.peg.3235, 272563.8.peg.1405, 272563.8.peg.2631, 272563.8.peg.3204, 272563.8.peg.903, 272563.8.peg.42

Subsystem: Starch and sucrose metabolism